One subsystem of AGORA 1.03 Yersinia pseudotuberculosis YPIII, a genome-scale metabolic model of Yersinia pseudotuberculosis YPIII: 21 reactions and 19 genes.

reaction | equation | compartment | EC | gene rule | PMID
L-aspartate oxidase | L-aspartate(1-) + H2O + O2 => Hydrogen peroxide + Ammonium + Oxaloacetate | cytosol | 1.4.3.16, 1.4.3.2 | g.1842.peg.746 | -
L-aspartate oxidase | L-aspartate(1-) + Fumarate => H+ + Iminoaspartate + Succinate | cytosol | 1.5.99 | - | -
quinolinate synthase | Dihydroxyacetone phosphate + Iminoaspartate => 2 H2O + phosphate + quinolinate(2-) | cytosol | 2.5.1.72 | 502800.3.peg.2913 | -
Nicotinate-Nucleotide Diphosphorylase (Carboxylating) | 2 H+ + 5-Phospho-alpha-D-ribose 1-diphosphate + quinolinate(2-) => CO2 + Nicotinate D-ribonucleotide + Diphosphate | cytosol | 2.4.2.19 | 502800.3.peg.3450 | -
Nicotinate-Nucleotide Adenylyltransferase | ATP + H+ + Nicotinate D-ribonucleotide => Deamino-NAD+ + Diphosphate | cytosol | 2.7.7.1, 2.7.7.18 | 502800.3.peg.2977 | -
NAD synthase (nh3) | ATP + Deamino-NAD+ + Ammonium => AMP + H+ + NAD+ + Diphosphate | cytosol | 6.3.1.5, 6.3.5.1 | 502800.3.peg.1245 | -
NAD Synthase (Glutamine-Hydrolysing) | ATP + Deamino-NAD+ + L-glutamine + H2O => AMP + L-glutamate(1-) + H+ + NAD+ + Diphosphate | cytosol | 6.3.5.1 | g.1842.peg.108 | -
Nicotinate-nucleotide dimethylbenzimidazole phosphoribosyltransferase | 5,6-Dimethylbenzimidazole + Nicotinate D-ribonucleotide => N1-(5-Phospho-alpha-D-ribosyl)-5,6-dimethylbenzimidazole + H+ + Nicotinate | cytosol | 2.4.2.21 | unknown gene | -
NAPRTase | H+ + Nicotinate + 5-Phospho-alpha-D-ribose 1-diphosphate => Nicotinate D-ribonucleotide + Diphosphate | cytosol | 2.4.2.11 | g.1842.peg.2869 | -
Nicotinate D-Ribonucleotide Phosphohydrolase | H2O + Nicotinate D-ribonucleotide => Nicotinate D-ribonucleoside + phosphate | cytosol | 3.1.3.-, 3.1.3.5 | g.1842.peg.2354 or g.1842.peg.2254 | -
nucleotide phosphatase | H+ + Nicotinate + alpha-D-Ribose 1-phosphate <=> Nicotinate D-ribonucleoside + phosphate | cytosol | 2.4.2.1 | g.1842.peg.3209 | -
L-aspartate oxidase | L-aspartate(1-) + O2 => Hydrogen peroxide + H+ + Iminoaspartate | cytosol | 1.4.3.16 | g.1842.peg.746 | -
L-aspartate oxidase | L-aspartate(1-) + FMN => Reduced FMN + H+ + Iminoaspartate | cytosol | - | 502800.3.peg.1165 | -
NAD Kinase | ATP + NAD+ => ADP + H+ + NADP+ | cytosol | 2.7.1.23 | g.1842.peg.2491 | -
NAD kinase (dTTP) | dTTP + NAD+ => dTDP + H+ + NADP+ | cytosol | 2.7.1.23 | g.1842.peg.2491 | -
nicotinamide-nucleotide adenylyltransferase | ATP + H+ + NMN => NAD+ + Diphosphate | cytosol | 2.7.7.1, 2.7.7.18 | g.1842.peg.3909 or g.1842.peg.2078 | -
NMN phosphatase | ADP + H+ + NMN => ATP + N-Ribosylnicotinamide | cytosol | - | g.1842.peg.3909 or g.1842.peg.3685 | -
Purine-Nucleoside Phosphorylase | phosphate + N-Ribosylnicotinamide <=> H+ + Nicotinamide + alpha-D-Ribose 1-phosphate | cytosol | 2.4.2, 2.4.2.1 | g.1842.peg.3209 | -
nicotinamidase | H2O + Nicotinamide => Nicotinate + Ammonium | cytosol | 3.5.1.19 | g.1842.peg.1756 | -
NAD(P) transhydrogenase (B-specific) | NAD+ + NADPH <=> NADH + NADP+ | cytosol | - | g.1842.peg.3720 or g.1842.peg.1499 or g.1842.peg.1264 | -
NAD(P) transhydrogenase | 2 H+ [extracellular space] + NADH [cytosol] + NADP+ [cytosol] => 2 H+ [cytosol] + NAD+ [cytosol] + NADPH [cytosol] | several | 1.6.1.1 | (g.1842.peg.1499 and g.1842.peg.1264) or g.1842.peg.3720 | -

Genes: g.1842.peg.746, 502800.3.peg.1165, g.1842.peg.2491, 502800.3.peg.1245, g.1842.peg.108, g.1842.peg.2869, g.1842.peg.3909, g.1842.peg.2078, g.1842.peg.3685, g.1842.peg.1756, 502800.3.peg.2977, 502800.3.peg.3450, g.1842.peg.3209, g.1842.peg.2354, g.1842.peg.2254, 502800.3.peg.2913, g.1842.peg.3720, g.1842.peg.1499, g.1842.peg.1264

Subsystem: NAD metabolism